AGORA2 Fusobacterium necrophorum subsp funduliforme ATCC 51357: CoA synthesis
Organism: Fusobacterium necrophorum subsp funduliforme ATCC 51357
10 reactions and 8 genes.

1. acyl-carrier protein synthase, EC 2.7.8.7
   apoprotein + CoA -> acyl carrier protein + H+ + adenosine 3,5-bismonophosphate(4-)  (cytosol)
   Genes: HMPREF1049_RS10035
   MetaNetX MNXR81542

2. 3-methyl-2-oxobutanoate hydroxymethyltransferase, EC 2.1.2.11
   3-methyl-2-oxobutanoate + H2O + 5,10-Methylenetetrahydrofolate -> 2-Dehydropantoate + 5,6,7,8-Tetrahydrofolate  (cytosol)
   Genes: 1095747.3.196.peg
   MetaNetX MNXR3626

3. pantothenate synthase, EC 6.3.2.1
   beta-alanine + ATP + (R)-Pantoate -> AMP + H+ + (R)-Pantothenate + Diphosphate  (cytosol)
   Genes: 1095747.3.193.peg
   MetaNetX MNXR4088

4. Pantothenate Kinase, EC 2.7.1.33
   ATP + (R)-Pantothenate -> D-4-Phosphopantothenate + ADP + H+  (cytosol)
   Genes: 1095747.3.2028_9.peg
   Rhea 16376; KEGG R03018; MetaNetX MNXR103050

5. Phosphopantothenate-Cysteine Ligase, EC 6.3.2.-, 6.3.2.5
   D-4-Phosphopantothenate + ATP + L-cysteine -> N-((R)-4-Phosphopantothenoyl)-L-cysteine + AMP + H+ + Diphosphate  (cytosol)
   Genes: HMPREF1049_RS08290
   Rhea 25159; KEGG R04230; MetaNetX MNXR103120

6. Phosphopantothenoylcysteine Decarboxylase, EC 4.1.1.36
   N-((R)-4-Phosphopantothenoyl)-L-cysteine + H+ -> CO2 + Pantetheine 4-phosphate  (cytosol)
   Genes: 1095747.3.1696.peg
   Rhea 16796; KEGG R03269; MetaNetX MNXR103098

7. Phosphopantetheine Adenylyltransferase (Ec 2.7.7.3)
   ATP + H+ + Pantetheine 4-phosphate -> Dephospho-CoA + Diphosphate  (cytosol)
   Genes: 1095747.3.1193_15.peg
   MetaNetX MNXR4514

8. Dephospho Coenzyme A Kinase, EC 2.7.1.24
   ATP + Dephospho-CoA -> ADP + CoA + H+  (cytosol)
   Genes: 1095747.3.1790_12.peg
   Rhea 18248; KEGG R00130; MetaNetX MNXR97762

9. ATP:Pantothenate 4-Phosphotransferase, EC 2.7.1.33
   ATP + pantetheine <-> ADP + H+ + Pantetheine 4-phosphate  (cytosol)
   Genes: 1095747.3.2028_9.peg
   MetaNetX MNXR5843

10. (R)-4-Phosphopantothenate:L-Cysteine Ligase Ec:6.3.2.5
   D-4-Phosphopantothenate + CTP + L-cysteine -> N-((R)-4-Phosphopantothenoyl)-L-cysteine + CMP + H+ + Diphosphate  (cytosol)
   Genes: 1095747.3.1696.peg
   MetaNetX MNXR4400

Genes: HMPREF1049_RS10035, 1095747.3.1790_12.peg, 1095747.3.196.peg, 1095747.3.193.peg, 1095747.3.2028_9.peg, 1095747.3.1696.peg, HMPREF1049_RS08290, 1095747.3.1193_15.peg